Arginine and proline metabolism in Phocaeicola plebeius DSM 17135
Subsystem of Bacteroides_plebeius_DSM_17135_SEED_model (LuisSoares/MMinte), a genome-scale metabolic model of Phocaeicola plebeius DSM 17135. It holds 20 reactions and 17 genes.
The model file names no subsystems; reactions are grouped by the subsystem or pathway that their identifiers have in BiGG, VMH, KEGG or MetaCyc, so a group may be only a fragment of its pathway.

1. Creatinine iminohydrolase (rxn02090_c0), EC 3.5.4.1, 3.5.4.21
   H2O + H+ + Creatinine ⇌ NH3 + N-Methylhydantoin  (cytosol_0)
   Genes: fig|484018.6.peg.26

2. 1-Pyrroline-4-hydroxy-2-carboxylate aminohydrolase (decyclizing) (rxn01635_c0), EC 3.5.4.22
   NH3 + 2,5-Dioxopentanoate → H2O + H+ + 1-Pyrroline-4-hydroxy-2-carboxylate  (cytosol_0)
   Genes: fig|484018.6.peg.829

3. gamma-glutamyl-gamma aminobutyric acid dehydrogenase (rxn05127_c0), EC 1.2.1.-
   H2O + NADP + gamma-glutamyl-gamma-butyraldehyde → NADPH + 2 H+ + gamma-Glutamyl-GABA  (cytosol_0)
   Genes: fig|484018.6.peg.1053

4. L arginine carboxy lyase agmatine forming (rxn00405_c0), EC 4.1.1.19
   L-Arginine + H+ → CO2 + Agmatine  (cytosol_0)
   Genes: fig|484018.6.peg.1221

5. Agmatine iminohydrolase (rxn01029_c0), EC 3.5.3.12
   H2O + Agmatine → NH3 + N-Carbamoylputrescine  (cytosol_0)
   Genes: fig|484018.6.peg.226

6. ATP:N-acetyl-L-glutamate 5-phosphotransferase (rxn01917_c0), EC 2.7.2.8
   ATP + N-Acetyl-L-glutamate ⇌ ADP + n-acetylglutamyl-phosphate  (cytosol_0)
   Genes: fig|484018.6.peg.1222 or fig|484018.6.peg.1222

7. N acetyl L glutamate 5 semialdehyde NADP 5 oxidoreductase phosphrylating (rxn02465_c0), EC 1.2.1.38
   NADPH + H+ + n-acetylglutamyl-phosphate → NADP + Phosphate + 2-Acetamido-5-oxopentanoate  (cytosol_0)
   Genes: fig|484018.6.peg.3387

8. N2-Acetyl-L-ornithine:2-oxoglutarate aminotransferase (rxn01637_c0), EC 2.6.1.11
   2-Oxoglutarate + N-Acetylornithine ⇌ L-Glutamate + 2-Acetamido-5-oxopentanoate  (cytosol_0)
   Genes: fig|484018.6.peg.3386 or fig|484018.6.peg.1436

9. ATP:L-glutamate 5-phosphotransferase (rxn00179_c0), EC 2.7.2.11
   ATP + L-Glutamate ⇌ ADP + L-Glutamyl 5-phosphate  (cytosol_0)
   Genes: fig|484018.6.peg.3401

10. L glutamate 5 semialdehyde NADP 5 oxidoreductase phosphorylating (rxn02373_c0), EC 1.2.1.41
   NADPH + H+ + L-Glutamyl 5-phosphate → NADP + Phosphate + L-Glutamate5-semialdehyde  (cytosol_0)
   Genes: fig|484018.6.peg.3324

11. L-glutamate 5-semialdehyde dehydratase (spontaneous) (rxn02374_c0)
   L-Glutamate5-semialdehyde → H2O + H+ + 1-Pyrroline-5-carboxylate  (cytosol_0)
   Genes: unknown gene

12. L-Proline:NADP+ 5-oxidoreductase (rxn00931_c0), EC 1.5.1.2
   NADP + L-Proline ⇌ NADPH + 2 H+ + 1-Pyrroline-5-carboxylate  (cytosol_0)
   Genes: fig|484018.6.peg.3371

13. L-Proline:NAD+ 5-oxidoreductase (rxn00929_c0), EC 1.5.1.2
   NAD + L-Proline ⇌ NADH + 2 H+ + 1-Pyrroline-5-carboxylate  (cytosol_0)
   Genes: fig|484018.6.peg.3371

14. L-Ornithine:2-oxo-acid aminotransferase (rxn00467_c0), EC 2.6.1.13
   L-Glutamate5-semialdehyde + L-Glutamate → 2-Oxoglutarate + Ornithine  (cytosol_0)
   Genes: unknown gene

15. L ornithine carboxy lyase putrescine forming (rxn00470_c0), EC 4.1.1.17
   Ornithine + H+ → CO2 + Putrescine  (cytosol_0)
   Genes: fig|484018.6.peg.2083

16. N2-Acetyl-L-ornithine amidohydrolase (rxn00469_c0), EC 3.5.1.14, 3.5.1.16
   H2O + N-Acetylornithine ⇌ Acetate + Ornithine  (cytosol_0)
   Genes: fig|484018.6.peg.1183

17. L-Arginine amidinohydrolase (rxn00394_c0), EC 3.5.3.1
   H2O + L-Arginine → Ornithine + Urea  (cytosol_0)
   Genes: fig|484018.6.peg.2913

18. carbamoyl-phosphate:N2-acetyl-L-ornithine carbamoyltransferase (rxn05012_c0), EC 2.1.3.9
   Carbamoylphosphate + N-Acetylornithine → Phosphate + H+ + N-Acetyl-L-citrulline  (cytosol_0)
   Genes: fig|484018.6.peg.3325 or fig|484018.6.peg.2119

19. 4-aminobutanal:NAD+ 1-oxidoreductase (rxn01851_c0), EC 1.2.1.-, 1.2.1.19, 1.2.1.3
   H2O + NAD + 4-Aminobutanal → NADH + 2 H+ + GABA  (cytosol_0)
   Genes: fig|484018.6.peg.1053

20. rxn05126 (rxn05126_c0), EC 1.2.1.-
   H2O + NAD + gamma-glutamyl-gamma-butyraldehyde → NADH + 2 H+ + gamma-Glutamyl-GABA  (cytosol_0)
   Genes: fig|484018.6.peg.1053